new_model_v3 (LewisLabUCSD/celegans_reconciliation): Glycine, serine and threonine metabolism
Organism: an organism or community that the file does not name
26 reactions and 26 genes.

reaction | equation | compartment | EC | gene rule | PMID
ATP:(R)-glycerate 3-phosphotransferase | ATP + D-glycerate → ADP + H+ + 3-Phospho-D-glycerate | cytosol | - | C13B9.2 | -
3-Phospho-D-glycerate:NAD+ 2-oxidoreductase | NAD+ + 3-Phospho-D-glycerate ⇌ H+ + NADH + 3-Phosphohydroxypyruvate | cytosol | - | C31C9.2 | -
3-Phosphoserine:2-oxoglutarate aminotransferase | L-Glutamate + 3-Phosphohydroxypyruvate ⇌ 2-Oxoglutarate + O-Phospho-L-serine | cytosol | - | F26H9.5 | -
O-phospho-L-serine phosphohydrolase | H2O + O-Phospho-L-serine → Phosphate + L-Serine | cytosol | - | Y62E10A.13 | -
L-Serine:pyruvate aminotransferase | Pyruvate + L-Serine ⇌ L-Alanine + Hydroxypyruvate | cytosol | - | T14D7.1 | -
L-serine ammonia-lyase | L-Serine → Pyruvate + Ammonium | cytosol | - | K01C8.1 or Y51H7C.9 | -
L-serine hydro-lyase (adding homocysteine | L-Serine + L-Homocysteine ⇌ H2O + L-Cystathionine | cytosol | - | ZC373.1 or F54A3.4 | -
L-cystathionine cysteine-lyase (deaminating, 2-oxobutanoate-forming) | H2O + L-Cystathionine → Ammonium + 2-Oxobutanoate + L-Cysteine | cytosol | - | C12C8.2 or F22B8.6 or ZK1127.10 | -
L-threonine ammonia-lyase (2-oxobutanoate-forming) | L-Threonine → Ammonium + 2-Oxobutanoate | cytosol | - | K01C8.1 or Y51H7C.9 | -
5,10-Methylenetetrahydrofolate:glycine hydroxymethyltransferase | L-Serine + 5,6,7,8-Tetrahydrofolate ⇌ H2O + Glycine + 5,10-Methylenetetrahydrofolate | mitochondrion | - | C05D11.11 | -
glycine:lipoylprotein oxidoreductase (decarboxylating and acceptor-aminomethylating) | H+ + Glycine + Lipoylprotein → CO2 + S-Aminomethyldihydrolipoylprotein | mitochondrion | - | R12C12.1 and (D1025.2 or F52A8.5) | -
S-aminomethyldihydrolipoylprotein:(6S)-tetrahydrofolate aminomethyltransferase (ammonia-forming) | 5,6,7,8-Tetrahydrofolate + S-Aminomethyldihydrolipoylprotein → Ammonium + 5,10-Methylenetetrahydrofolate + Dihydrolipolprotein | mitochondrion | - | F25B4.1 and (D1025.2 or F52A8.5) | -
dihydrolipoylprotein:NAD+ oxidoreductase | NAD+ + Dihydrolipolprotein ⇌ NADH + H+ + Lipoylprotein | mitochondrion | - | LLC1.3 and (D1025.2 or F52A8.5) | -
Acetyl-CoA:glycine C-acetyltransferase | Acetyl-CoA + Glycine ⇌ CoA + L-2-Amino-3-oxobutanoate | mitochondrion | - | T25B9.1 | -
L-Threonine:NAD+ oxidoreductase | NAD+ + L-Threonine ⇌ NADH + H+ + L-2-Amino-3-oxobutanoate | mitochondrion | - | F08F3.4 | -
L-2-Amino-3-oxobutanoic acid decarboxylation | H+ + L-2-Amino-3-oxobutanoate → CO2 + Aminoacetone | mitochondrion | - | NA | -
aminoacetone:oxygen oxidoreductase(deaminating) | H2O + O2 + Aminoacetone → Ammonium + Methylglyoxal + Hydrogen peroxide | mitochondrion | - | B0019.1 | -
L-threonine acetaldehyde-lyase (glycine-forming) | L-Threonine ⇌ Acetaldehyde + Glycine | mitochondrion | - | R102.4 | -
choline:acceptor 1-oxidoreductase | Choline + FAD ⇌ Betaine aldehyde + FADH2 | mitochondrion | - | C34C6.4 | -
p-Cumic alcohol:NADP+ oxidoreductase | NAD+ + H2O + Betaine aldehyde → NADH + 2 H+ + Glycine betaine | mitochondrion | - | F01F1.6 | -
p-Cumic alcohol:NADP+ oxidoreductase | H2O + NADP+ + Betaine aldehyde → 2 H+ + NADPH + Glycine betaine | mitochondrion | - | F01F1.6 | -
L-threonine acetaldehyde-lyase (glycine-forming) | L-Threonine ⇌ Acetaldehyde + Glycine | cytosol | - | R102.4 | -
L-Allothreonine acetaldehyde-lyase | L-Allo-threonine ⇌ Acetaldehyde + Glycine | cytosol | - | R102.4 | -
glycine:oxygen oxidoreductase (deaminating) | H2O + O2 + Glycine → Hydrogen peroxide + Ammonium + Glyoxylate | cytosol | - | Y69A2AR.5 | -
L-Serine:pyruvate aminotransferase | Pyruvate + L-Serine ⇌ L-Alanine + Hydroxypyruvate | mitochondrion | - | T14D7.1 | -
aminoacetone:oxygen oxidoreductase (deaminating) | H2O + O2 + Aminoacetone → Methylglyoxal + Hydrogen peroxide + Ammonium | cytosol | - | B0019.1 | -

Genes: C13B9.2, C31C9.2, F26H9.5, Y62E10A.13, T14D7.1, K01C8.1, Y51H7C.9, C05D11.11, F25B4.1, D1025.2, F52A8.5, R12C12.1, LLC1.3, Y69A2AR.5, ZC373.1, F54A3.4, C12C8.2, F22B8.6, ZK1127.10, F01F1.6, C34C6.4, R102.4, T25B9.1, F08F3.4, B0019.1, NA